2702.509 (emmamglass/bacterialvaginosis_interactions): Porphyrin and chlorophyll metabolism
Organism: Gardnerella vaginalis
8 reactions and 9 genes.
The model file names no subsystems; reactions are grouped by the subsystem or pathway that their identifiers have in BiGG, VMH, KEGG or MetaCyc, so a group may be only a fragment of its pathway.
Gene identifiers with a prefix, such as dor:Desor_2793, appear to be sequence matches in KEGG and can belong to other species.

1. adenosylcobyric acid synthase (glutamine-hydrolysing), EC 6.3.5.10
   Adenosyl cobyrinate diamide + 4 H2O + 4 ATP + 4 L-Glutamine <-> Adenosylcobyric acid + 4 ADP + 4 Phosphate + 4 L-Glutamate + 4 H+  (cytosol)
   Genes: dor:Desor_2793

2. S-Adenosyl-L-Methionine:Cobalt-Precorrin-5B (C1)-Methyltransferase, EC 2.1.1.195
   S-Adenosyl-L-methionine + Cobalt-precorrin 5B <-> S-Adenosyl-homocysteine + Cobalt-precorrin 6 + H+  (cytosol)
   Genes: pth:PTH_0951 or fpra:CG447_11805

3. Anaerobic Cobalt Chelatase, EC 4.99.1.3
   Co2+ + Sirohydrochlorin <-> Cobalt-precorrin 2 + 2 H+  (cytosol)
   Genes: kal:KALB_1452

4. alpha-ribazole 5-phosphate phosphatase, EC 3.1.3.73
   alpha-Ribazole 5'-phosphate + H2O -> alpha-Ribazole + Phosphate  (cytosol)
   Genes: cjk:jk0669

5. (S)-4-Amino-5-oxopentanoate 4,5-aminomutase, EC 5.4.3.8
   L-Glutamate1-semialdehyde <-> 5-Aminolevulinate  (cytosol)
   Genes: ckp:ckrop_1905

6. Coproporphyrinogen-Iii:S-Adenosyl-L-Methionine Oxidoreductase(Decarboxylating), EC 1.3.98.3, 1.3.99.22
   CoproporphyrinogenIII + 2 S-Adenosyl-L-methionine <-> ProtoporphyrinogenIX + 2 5'-Deoxyadenosine + 2 CO2 + 2 L-Methionine  (cytosol)
   Genes: sth:STH483

7. Protoporphyrinogen Oxidase, EC 1.3.3.4
   3 O2 + ProtoporphyrinogenIX <-> 3 H2O2 + Protoporphyrin  (cytosol)

8. Magnesium-protoporphyrin IX chelatase, EC 6.6.1.1
   Mg + Protoporphyrin + H2O + ATP <-> Mg-protoporphyrin IX + ADP + Phosphate + 3 H+  (cytosol)
   Genes: ssan:NX02_18490 or mka:MK0192